Caccovivens_sp944383685_corn_gapFilled_adapted (ParkinsonLab/Chicken_microbiome): guanosine deoxyribonucleotides de novo biosynthesis II
Organism: an organism or community that the file does not name
4 reactions and 1 gene.

- ATP + H+ + Formate => H2O + CO2 + dATP in the cytosol. Anaerobic Adenosine desoxribonucleotide-triphosphate reductase (EC 1.1.98.6), encoded by k141_26_2684_552.
- H+ + Formate + CTP => H2O + CO2 + dCTP in the cytosol. Anaerobic Cytosine desoxribonucleotide-triphosphate reductase (EC 1.1.98.6), encoded by k141_26_2684_552.
- H+ + Formate + GTP => H2O + CO2 + dGTP in the cytosol. Anaerobic Guanine desoxribonucleotide-triphosphate reductase (EC 1.1.98.6), encoded by k141_26_2684_552.
- H+ + Formate + UTP => H2O + CO2 + dUTP in the cytosol. Anaerobic Uridine desoxribonucleotide-triphosphate reductase (EC 1.1.98.6), encoded by k141_26_2684_552.